One subsystem of KBase model GCF_000024985.1, a genome-scale metabolic model of Sphaerobacter thermophilus DSM 20745: 13 reactions and 19 genes.
The model file names no subsystems; reactions are grouped by the subsystem or pathway that their identifiers have in BiGG, VMH, KEGG or MetaCyc, so a group may be only a fragment of its pathway.

1. (3R)-3-Hydroxybutanoyl-CoA hydro-lyase, EC 4.2.1.55
   (R)-3-Hydroxybutanoyl-CoA <-> H2O + Crotonyl-CoA  (cytosol)
   Genes: STHE_RS04110

2. (R)-Glycerate:NAD+ oxidoreductase, EC 1.1.1.60
   NAD + Glycerate <-> NADH + H+ + Tartronate semialdehyde  (cytosol)
   Genes: STHE_RS16745 and STHE_RS16655

3. (R)-Glycerate:NADP+ oxidoreductase, EC 1.1.1.60
   NADP + Glycerate <-> NADPH + H+ + Tartronate semialdehyde  (cytosol)
   Genes: STHE_RS16745 and STHE_RS16655

4. (R,R)-tartrate hydro-lyase (oxaloacetate-forming), EC 4.2.1.32
   Tartrate -> H2O + Oxaloacetate  (cytosol)
   Genes: STHE_RS00140 or STHE_RS00340

5. tartrate dehydrogenase, EC 1.1.1.93
   NAD + Tartrate <-> NADH + H+ + Oxaloglycolate  (cytosol)
   Genes: STHE_RS17570

6. meso-Tartaric acid:NAD+ oxidoreductase, EC 1.1.1.93
   NAD + meso-Tartrate <-> NADH + H+ + Oxaloglycolate  (cytosol)
   Genes: STHE_RS17570

7. 4-hydroxy-2-oxoglutarate glyoxylate-lyase (pyruvate-forming), EC 4.1.3.16, 4.1.3.42
   4-Hydroxy-2-oxoglutarate <-> Pyruvate + Glyoxalate  (cytosol)
   Genes: STHE_RS04780

8. Glycolate:NADP+ oxidoreductase, EC 1.1.1.26, 1.1.1.79
   NADP + Glycolate <-> NADPH + Glyoxalate + H+  (cytosol)
   Genes: STHE_RS06085

9. Glycolate:NAD+ oxidoreductase, EC 1.1.1.26, 1.1.1.29, 1.1.99.14
   NAD + Glycolate <-> NADH + Glyoxalate + H+  (cytosol)
   Genes: STHE_RS06085

10. aldehyde dehydrogenase (glyoxylate, NAD)
   H2O + NAD + Glyoxalate <-> NADH + 2 H+ + Oxalate  (cytosol)
   Genes: STHE_RS01760 and STHE_RS14555 and STHE_RS08380

11. Formate:NAD+ oxidoreductase, EC 1.17.1.9, 1.2.1.2
   NAD + Formate -> NADH + CO2  (cytosol)
   Genes: (STHE_RS12385 and STHE_RS16910 and STHE_RS12390 and STHE_RS16915) or (STHE_RS12395 and STHE_RS16920) or STHE_RS00485

12. glycolaldehyde:NAD+ oxidoreductase, EC 1.2.1.21
   H2O + NAD + Glycolaldehyde -> NADH + 2 H+ + Glycolate  (cytosol)

13. Glycolate:oxygen 2-oxidoreductase, EC 1.1.3.15
   O2 + Glycolate -> H2O2 + Glyoxalate  (cytosol)
   Genes: STHE_RS04945

Genes: STHE_RS04110, STHE_RS16745, STHE_RS16655, STHE_RS00140, STHE_RS00340, STHE_RS06085, STHE_RS01760, STHE_RS14555, STHE_RS08380, STHE_RS17570, STHE_RS04945, STHE_RS04780, STHE_RS12385, STHE_RS16910, STHE_RS12390, STHE_RS16915, STHE_RS12395, STHE_RS16920, STHE_RS00485

Subsystem: Glyoxylate and dicarboxylate metabolism